Carbon metabolism - Streptomyces solicathayae
KEGG pathway ssli01200
Organism: Streptomyces solicathayae (Prokaryotes > Bacteria > Actinomycetota > Streptomyces)
Genes are placed on KEGG's reference pathway by orthology. The organism may not use every step.
Only part of this genome's gene assignments is listed here.
Class: Pathway map

Carbon metabolism is the most basic aspect of life. This map presents an overall view of central carbon metabolism, where the number of carbons is shown for each compound denoted by a circle, excluding a cofactor (CoA, CoM, THF, or THMPT) that is replaced by an asterisk. The map contains carbon utilization pathways of glycolysis (map00010), pentose phosphate pathway (map00030), and citrate cycle (map00020), and six known carbon fixation pathways (map00710 and map00720) as well as some pathways of methane metabolism (map00680). The six carbon fixation pathways are: (1) reductive pentose phosphate cycle (Calvin cycle) in plants and cyanobacteria that perform oxygenic photosynthesis, (2) reductive citrate cycle in photosynthetic green sulfur bacteria and some chemolithoautotrophs, (3) 3-hydroxypropionate bi-cycle in photosynthetic green nonsulfur bacteria, two variants of 4-hydroxybutyrate pathways in Crenarchaeota called (4) hydroxypropionate-hydroxybutyrate cycle and (5) dicarboxylate-hydroxybutyrate cycle, and (6) reductive acetyl-CoA pathway in methanogenic bacteria.

Glycolysis (Embden-Meyerhof pathway), glucose => pyruvate (module M00001, complete in this genome)
1. alpha-D-Glucose => alpha-D-Glucose 6-phosphate. ATP + alpha-D-Glucose <=> ADP + alpha-D-Glucose 6-phosphate (R01786, EC 2.7.1.2). Catalysed by glucokinase: R2D22_20350, R2D22_27050.
2. alpha-D-Glucose 6-phosphate <=> D-Fructose 6-phosphate (R13199, EC 5.3.1.9). Catalysed by glucose-6-phosphate isomerase: pgi (R2D22_28275).
3. D-Fructose 6-phosphate => D-Fructose 1,6-bisphosphate. ATP + D-Fructose 6-phosphate <=> ADP + D-Fructose 1,6-bisphosphate (R00756, EC 2.7.1.11). Catalysed by ATP-dependent phosphofructokinase / diphosphate-dependent phosphofructokinase: R2D22_27085.
4. D-Fructose 1,6-bisphosphate <=> Glycerone phosphate + D-Glyceraldehyde 3-phosphate. Reaction R01068.
5. Glycerone phosphate <=> D-Glyceraldehyde 3-phosphate. D-Glyceraldehyde 3-phosphate <=> Glycerone phosphate (R01015, EC 5.3.1.1). Catalysed by triosephosphate isomerase (TIM): tpiA (R2D22_28255).
6. D-Glyceraldehyde 3-phosphate <=> 3-Phospho-D-glyceroyl phosphate. Reaction R01061 or R01063.
7. 3-Phospho-D-glyceroyl phosphate <=> 3-Phospho-D-glycerate. Reaction R01512.
8. 3-Phospho-D-glycerate <=> 2-Phospho-D-glycerate. Reaction R01518.
9. 2-Phospho-D-glycerate <=> Phosphoenolpyruvate. 2-Phospho-D-glycerate <=> Phosphoenolpyruvate + H2O (R00658, EC 4.2.1.11). Catalysed by enolase 1/2/3: eno (R2D22_22335), eno (R2D22_34275).
10. Phosphoenolpyruvate => Pyruvate. ATP + Pyruvate <=> ADP + Phosphoenolpyruvate (R00200, EC 2.7.1.40). Catalysed by pyruvate kinase: pyk (R2D22_11565), pyk (R2D22_27900).

Pentose phosphate pathway, oxidative phase, glucose-6P => ribulose-5P (module M00006, complete in this genome)
1. beta-D-Glucose 6-phosphate => D-Glucono-1,5-lactone 6-phosphate. beta-D-Glucose 6-phosphate + NADP+ <=> D-Glucono-1,5-lactone 6-phosphate + NADPH + H+ (R02736, EC 1.1.1.363, 1.1.1.49). Catalysed by glucose-6-phosphate 1-dehydrogenase: zwf (R2D22_28300). Alternatively: beta-D-Glucose 6-phosphate + NAD+ <=> D-Glucono-1,5-lactone 6-phosphate + NADH + H+ (R10907, EC 1.1.1.363). Catalysed by glucose-6-phosphate 1-dehydrogenase: zwf.
2. D-Glucono-1,5-lactone 6-phosphate => 6-Phospho-D-gluconate. D-Glucono-1,5-lactone 6-phosphate + H2O <=> 6-Phospho-D-gluconate (R02035, EC 3.1.1.31). Catalysed by 6-phosphogluconolactonase: pgl (R2D22_28290).
3. 6-Phospho-D-gluconate => D-Ribulose 5-phosphate. 6-Phospho-D-gluconate + NADP+ <=> D-Ribulose 5-phosphate + CO2 + NADPH + H+ (R01528, EC 1.1.1.44). Catalysed by 6-phosphogluconate dehydrogenase: gnd (R2D22_18360). Alternatively: 6-Phospho-D-gluconate + NAD+ <=> D-Ribulose 5-phosphate + CO2 + NADH + H+ (R10221, EC 1.1.1.343). Catalysed by 6-phosphogluconate dehydrogenase: gnd.

Pentose phosphate pathway, non-oxidative phase, fructose-6P => ribose-5P (module M00007, complete in this genome)
1. D-Fructose 6-phosphate + D-Glyceraldehyde 3-phosphate <=> D-Erythrose 4-phosphate + D-Xylulose 5-phosphate (R01067, EC 2.2.1.1). Catalysed by transketolase: R2D22_05730.
2. D-Erythrose 4-phosphate + D-Fructose 6-phosphate <=> Sedoheptulose 7-phosphate + D-Glyceraldehyde 3-phosphate. Sedoheptulose 7-phosphate + D-Glyceraldehyde 3-phosphate <=> D-Erythrose 4-phosphate + D-Fructose 6-phosphate (R08575, EC 2.2.1.2). Catalysed by transaldolase: tal (R2D22_28305).
3. Sedoheptulose 7-phosphate + D-Glyceraldehyde 3-phosphate <=> D-Ribose 5-phosphate + D-Xylulose 5-phosphate (R01641, EC 2.2.1.1). Catalysed by transketolase: R2D22_05730.
4. D-Xylulose 5-phosphate <=> D-Ribulose 5-phosphate. D-Ribulose 5-phosphate <=> D-Xylulose 5-phosphate (R01529, EC 5.1.3.1). Catalysed by ribulose-phosphate 3-epimerase: rpe (R2D22_30795).
5. D-Ribulose 5-phosphate <=> D-Ribose 5-phosphate. Reaction R01056.

Glycine cleavage system (module M00621, complete in this genome)
1. Glycine + Lipoylprotein <=> [Protein]-S8-aminomethyldihydrolipoyllysine + CO2 (R03425, EC 1.4.4.2). Catalysed by glycine cleavage system P protein (glycine dehydrogenase): gcvP (R2D22_31250).
2. [Protein]-S8-aminomethyldihydrolipoyllysine + Tetrahydrofolate <=> Dihydrolipoylprotein + 5,10-Methylenetetrahydrofolate + Ammonia (R04125, EC 2.1.2.10). Catalysed by glycine cleavage system T protein (aminomethyltransferase): gcvT (R2D22_11325).
3. Dihydrolipoylprotein => Lipoylprotein. Dihydrolipoylprotein + NAD+ <=> Lipoylprotein + NADH + H+ (R03815, EC 1.8.1.4). Catalysed by dihydrolipoyl dehydrogenase: lpdA (R2D22_18810), lpdA (R2D22_26780).
4. From the substrate of step 2: Glycine + Tetrahydrofolate => Ammonia + 5,10-Methylenetetrahydrofolate. Glycine + Tetrahydrofolate + NAD+ <=> 5,10-Methylenetetrahydrofolate + Ammonia + CO2 + NADH + H+ (R01221, EC 1.4.1.27). Catalysed by glycine cleavage system P protein (glycine dehydrogenase): gcvP; dihydrolipoyl dehydrogenase: lpdA; glycine cleavage system T protein (aminomethyltransferase): gcvT; glycine cleavage system H protein: gcvH (R2D22_11330).

Serine biosynthesis, glycerate-3P => serine (module M00020, complete in this genome)
1. 3-Phospho-D-glycerate => 3-Phosphonooxypyruvate. 3-Phospho-D-glycerate + NAD+ <=> 3-Phosphonooxypyruvate + NADH + H+ (R01513, EC 1.1.1.95). Catalysed by D-3-phosphoglycerate dehydrogenase / 2-oxoglutarate reductase: serA (R2D22_11130).
2. 3-Phosphonooxypyruvate => O-Phospho-L-serine. O-Phospho-L-serine + 2-Oxoglutarate <=> 3-Phosphonooxypyruvate + L-Glutamate (R04173, EC 2.6.1.52). Catalysed by phosphoserine aminotransferase: serC (R2D22_20865).
3. O-Phospho-L-serine => L-Serine. O-Phospho-L-serine + H2O <=> L-Serine + Orthophosphate (R00582, EC 3.1.3.3). Catalysed by phosphoserine phosphatase: serB (R2D22_28865).

C4-dicarboxylic acid cycle, NADP - malic enzyme type (module M00172, partly present)
1. Phosphoenolpyruvate => Oxaloacetate. Orthophosphate + Oxaloacetate <=> H2O + Phosphoenolpyruvate + CO2 (R00345, EC 4.1.1.31). Catalysed by phosphoenolpyruvate carboxylase: ppc (R2D22_22115).
2. Oxaloacetate <=> (S)-Malate. Reaction R00343.
3. (S)-Malate <=> Pyruvate + CO2. Reaction R00216.
4. Pyruvate => Phosphoenolpyruvate. ATP + Pyruvate + Orthophosphate <=> AMP + Phosphoenolpyruvate + Diphosphate (R00206, EC 2.7.9.1). Catalysed by pyruvate, orthophosphate dikinase: ppdK (R2D22_25155).

Further reactions
- (S)-Methylmalonyl-CoA => (R)-Methylmalonyl-CoA. (R)-Methylmalonyl-CoA <=> (S)-Methylmalonyl-CoA (R02765, EC 5.1.99.1). Catalysed by methylmalonyl-CoA/ethylmalonyl-CoA epimerase: mce (R2D22_11690).
- Succinate <=> Fumarate. Quinone + Succinate <=> Hydroquinone + Fumarate (R02164, EC 1.3.5.1). Catalysed by succinate dehydrogenase flavoprotein subunit: R2D22_04665.
- Fumarate <=> (S)-Malate. (S)-Malate <=> Fumarate + H2O (R01082, EC 4.2.1.2). Catalysed by fumarate hydratase, class I: R2D22_13260.
- Acetoacetyl-CoA <=> Acetyl-CoA. 2 Acetyl-CoA <=> CoA + Acetoacetyl-CoA (R00238, EC 2.3.1.9). Catalysed by acetyl-CoA C-acetyltransferase: R2D22_34510.
- Succinate <=> Succinyl-CoA. ATP + Succinate + CoA <=> ADP + Orthophosphate + Succinyl-CoA (R00405, EC 6.2.1.5). Catalysed by succinyl-CoA synthetase alpha subunit: sucD (R2D22_14695); succinyl-CoA synthetase beta subunit: sucC (R2D22_14700).
- (2S)-Ethylmalonyl-CoA <=> (2R)-Ethylmalonyl-CoA (R09979, EC 5.1.99.1). Catalysed by methylmalonyl-CoA/ethylmalonyl-CoA epimerase: mce.
- D-Fructose 1,6-bisphosphate => D-Fructose 6-phosphate. D-Fructose 1,6-bisphosphate + H2O <=> D-Fructose 6-phosphate + Orthophosphate (R00762, EC 3.1.3.11). Catalysed by fructose-1,6-bisphosphatase II: glpX (R2D22_13235).
- Hydrogen peroxide => Oxygen. 2 Hydrogen peroxide <=> Oxygen + 2 H2O (R00009, EC 1.11.1.6). Catalysed by catalase: R2D22_07580.
- Glycine => L-Serine. 5,10-Methylenetetrahydrofolate + Glycine + H2O <=> Tetrahydrofolate + L-Serine (R00945, EC 2.1.2.1). Catalysed by glycine hydroxymethyltransferase: glyA (R2D22_11335), glyA (R2D22_11870), glyA (R2D22_14595).
- Acetyl phosphate <=> Acetyl-CoA. Acetyl-CoA + Orthophosphate <=> CoA + Acetyl phosphate (R00230, EC 2.3.1.8). Catalysed by phosphate acetyltransferase: pta (R2D22_11555).
- Acetate => Acetyl-CoA. ATP + Acetate + CoA <=> AMP + Diphosphate + Acetyl-CoA (R00235, EC 6.2.1.1). Catalysed by acetyl-CoA synthetase: R2D22_07620.
- 5,10-Methylenetetrahydrofolate => 5-Methyltetrahydrofolate. 5-Methyltetrahydrofolate + NAD+ <=> 5,10-Methylenetetrahydrofolate + NADH + H+ (R07168, EC 1.5.1.54). Catalysed by methylenetetrahydrofolate reductase (NADH): metF (R2D22_27165).
- 3-Oxopropanoate => Acetyl-CoA. 3-Oxopropanoate + CoA + NAD+ <=> Acetyl-CoA + CO2 + NADH + H+ (R00705, EC 1.2.1.18, 1.2.1.27). Catalysed by malonate-semialdehyde dehydrogenase (acetylating) / methylmalonate-semialdehyde dehydrogenase: mmsA (R2D22_24035).
- 3-Oxopropanoate => Acetyl-CoA. 3-Oxopropanoate + CoA + NADP+ <=> Acetyl-CoA + CO2 + NADPH + H+ (R00706, EC 1.2.1.18). Catalysed by malonate-semialdehyde dehydrogenase (acetylating) / methylmalonate-semialdehyde dehydrogenase: mmsA.
- 2-Dehydro-3-deoxy-6-phospho-D-gluconate <=> D-Glyceraldehyde 3-phosphate + Pyruvate (R05605, EC 4.1.2.14). Catalysed by 2-dehydro-3-deoxyphosphogluconate aldolase / (4S)-4-hydroxy-2-oxoglutarate aldolase: eda (R2D22_26160).
- Citrate <=> Isocitrate (R01324, EC 4.2.1.3). Catalysed by aconitate hydratase A / 2-methylisocitrate dehydratase: acnA (R2D22_09000).
- (Z)-But-2-ene-1,2,3-tricarboxylate <=> (2S,3R)-3-Hydroxybutane-1,2,3-tricarboxylate. (2S,3R)-3-Hydroxybutane-1,2,3-tricarboxylate <=> (Z)-But-2-ene-1,2,3-tricarboxylate + H2O (R04425, EC 4.2.1.99). Catalysed by aconitate hydratase A / 2-methylisocitrate dehydratase: acnA.
- (S)-Malate <=> Acetyl-CoA + Glyoxylate. (S)-Malate + CoA <=> Acetyl-CoA + H2O + Glyoxylate (R00472, EC 2.3.3.9). Catalysed by malate synthase: aceB (R2D22_07400).
- Pyruvate => Acetyl-CoA. Pyruvate + CoA + NAD+ <=> Acetyl-CoA + CO2 + NADH + H+ (R00209, EC 1.2.1.104). Catalysed by pyruvate dehydrogenase E1 component subunit alpha: pdhA (R2D22_34075); pyruvate dehydrogenase E1 component: aceE (R2D22_25600), aceE (R2D22_26765); dihydrolipoyl dehydrogenase: lpdA; pyruvate dehydrogenase E2 component (dihydrolipoyllysine-residue acetyltransferase): R2D22_34065.
- Crotonoyl-CoA => Butanoyl-CoA. Butanoyl-CoA + NADP+ <=> Crotonoyl-CoA + NADPH + H+ (R09738, EC 1.3.1.86). Catalysed by crotonyl-CoA reductase: ccrA (R2D22_06990).
- 2-Oxoglutarate => Succinyl-CoA. 2-Oxoglutarate + CoA + NAD+ <=> Succinyl-CoA + CO2 + NADH + H+ (R08549, EC 1.2.1.105). Catalysed by dihydrolipoyl dehydrogenase: lpdA.
- alpha-D-Glucose 6-phosphate <=> beta-D-Fructose 6-phosphate (R02740, EC 5.3.1.9). Catalysed by glucose-6-phosphate isomerase: pgi.
- Formate => CO2. Formate + NAD+ <=> H+ + CO2 + NADH (R00519, EC 1.17.1.9). Catalysed by formate dehydrogenase major subunit: fdhF (R2D22_34045); formate dehydrogenase iron-sulfur subunit: R2D22_34040.

Modules complete in this genome
- Serine biosynthesis, glycerate-3P => serine (M00020)
- Citrate cycle, first carbon oxidation, oxaloacetate => 2-oxoglutarate (M00010)
- Citrate cycle, second carbon oxidation, 2-oxoglutarate => oxaloacetate (M00011)
- Glycolysis, core module involving three-carbon compounds (M00002)
- Pentose phosphate pathway, oxidative phase, glucose-6P => ribulose-5P (M00006)
- Glycolysis (Embden-Meyerhof pathway), glucose => pyruvate (M00001)
- Pentose phosphate pathway, non-oxidative phase, fructose-6P => ribose-5P (M00007)
- Glycine cleavage system (M00621)
- Phosphate acetyltransferase-acetate kinase pathway, acetyl-CoA => acetate (M00579)
- Pyruvate oxidation, pyruvate => acetyl-CoA (M00307)
